Benzoate degradation in Saccharopolyspora erythraea (strain NRRL 23338)
Subsystem of Path2Models BMID000000140957, a genome-scale metabolic model of Saccharopolyspora erythraea (strain NRRL 23338). It holds 28 reactions and 56 genes.
The model assigns no subsystems; reactions are grouped by the KEGG pathway of their KEGG reaction, so a group may be only a fragment of its pathway. Arrows are two-way because the pipeline did not curate directions.

- CoA + acetoacetyl-CoA(4-) ⇌ 2 acetyl-CoA(4-) in the intracellular. Acetyl-CoA:acetyl-CoA C-acetyltransferase (EC 2.3.1.16, 2.3.1.9), encoded by SACE_RS04380 [SACE_0897] or SACE_RS05810 [SACE_1192] or SACE_RS13285 [SACE_2736] or SACE_RS19465 [SACE_4011] or SACE_RS29945 [SACE_6236] or SACE_RS30575 [SACE_6363] or SACE_RS35260 [SACE_7304]. KEGG R00238.
- CoA + 3-oxopimeloyl-CoA(5-) ⇌ acetyl-CoA(4-) + glutaryl-CoA(5-) in the intracellular. R05586 (EC 2.3.1.-), encoded by SACE_RS29780 [SACE_6204]. KEGG R05586.
- CoA + 3-oxoadipyl-CoA(5-) ⇌ acetyl-CoA(4-) + succinyl-CoA(5-) in the intracellular. Succinyl-CoA:acetyl-CoA C-acyltransferase (EC 2.3.1.-, 2.3.1.16, 2.3.1.174), encoded by SACE_RS08955 [SACE_1824] or SACE_RS19380 [SACE_3994]. KEGG R00829.
- H(+) + NADH(2-) + acetyl-CoA(4-) ⇌ CoA + acetaldehyde + NAD(+) in the intracellular. acetaldehyde:NAD+ oxidoreductase (CoA-acetylating) (EC 1.2.1.10), no gene assigned. KEGG R00228.
- H(+) + NADH(2-) + benzene + dioxygen ⇌ cis-1,2-dihydrobenzene-1,2-diol + NAD(+) in the intracellular. benzene,NADH:oxygene 1,2-oxidoreductase (EC 1.14.12.3), encoded by SACE_RS13765 [SACE_2839] or SACE_RS15250 [SACE_3145] or SACE_RS15255 [SACE_3146] or SACE_RS16645 [SACE_3433] or SACE_RS21740 [SACE_4486] or SACE_RS21865 [SACE_4511] or SACE_RS26885 [SACE_5609]. KEGG R03543.
- H(+) + NADH(2-) + 2-ketocyclohexane-1-carboxyl-CoA ⇌ 2-hydroxy-cyclohexane-1-carboxyl-CoA + NAD(+) in the intracellular. R05582 (EC 1.1.1.-), encoded by SACE_RS23115 [SACE_4767]. KEGG R05582.
- H(+) + NADH(2-) + benzoate + dioxygen ⇌ (1R,6S)-1,6-dihydroxycyclohexa-2,4-diene-1-carboxylate + NAD(+) in the intracellular. R05621 (EC 1.14.12.10), encoded by benC [SACE_4377] or benB [SACE_4378] or benA [SACE_4379] or MetaCyc_GD36_204330_MONOMER or MetaCyc_GD36_204331_MONOMER. KEGG R05621.
- H(+) + benzoate + dioxygen + NADPH ⇌ (1R,6S)-1,6-dihydroxycyclohexa-2,4-diene-1-carboxylate + NADP(+) in the intracellular. R05622 (EC 1.14.12.10), encoded by benC [SACE_4377] or benB [SACE_4378] or benA [SACE_4379]. KEGG R05622.
- H2O + 3,4-dihydroxybenzoate + NADP(+) ⇌ H(+) + 4-hydroxybenzoate + dioxygen + NADPH in the intracellular. 4-hydroxybenzoate,NADPH:oxygen oxidoreductase (3-hydroxylating) (EC 1.14.13.2, 1.14.13.33), encoded by SACE_RS04055 [SACE_0822] or SACE_RS19575 [SACE_4035] or MetaCyc_GD36_200818_MONOMER or MetaCyc_GD36_203989_MONOMER. KEGG R01298.
- H2O + 3,4-dihydroxybenzoate + NAD(+) ⇌ H(+) + NADH(2-) + 4-hydroxybenzoate + dioxygen in the intracellular. 4-hydroxybenzoate,NADH:oxygen oxidoreductase (3-hydroxylating) (EC 1.14.13.33), encoded by SACE_RS04055 [SACE_0822] or SACE_RS19575 [SACE_4035]. KEGG R01296.
- 2-Hydroxymuconate semialdehyde + H2O + NAD(+) ⇌ H(+) + NADH(2-) + (3E)-2-oxohex-3-enedioate in the intracellular. 2-Hydroxymuconate semialdehyde:NAD+ 6-oxidoreductase (EC 1.2.1.-, 1.2.1.32, 1.2.1.85), no gene assigned. KEGG R02762.
- (3E)-2-oxohex-3-enedioate ⇌ (3E)-2-oxohex-3-enedioate in the intracellular. R03966 (EC 5.3.2.-, 5.3.2.6), encoded by MetaCyc_GD36_204613_MONOMER. KEGG R03966.
- H(+) + (3E)-2-oxohex-3-enedioate ⇌ CO(2) + 2-Hydroxy-2,4-pentadienoate in the intracellular. 4-Oxalocrotonate carboxy-lyase (EC 4.1.1.77), no gene assigned. KEGG R02602.
- H(+) + 2-(carboxylatomethyl)-5-oxo-2,5-dihydro-2-furoate(2-) ⇌ CO(2) + 5-oxo-4,5-dihydro-2-furylacetate in the intracellular. 4-Carboxymuconolactone carboxy-lyase (EC 4.1.1.44), encoded by pcaC [SACE_3510] or MetaCyc_GD36_200955_MONOMER or MetaCyc_GD36_204993_MONOMER or MetaCyc_GD36_203466_MONOMER. KEGG R03470.
- H2O + 5-oxo-4,5-dihydro-2-furylacetate ⇌ H(+) + 3-oxoadipate in the intracellular. 4-carboxymethylbut-3-en-4-olide enol-lactonohydrolase (EC 3.1.1.24), encoded by pcaD [SACE_3511] or MetaCyc_GD36_200955_MONOMER or MetaCyc_GD36_203467_MONOMER. KEGG R02991.
- H(+) + maleylacetate + NADPH ⇌ NADP(+) + 3-oxoadipate in the intracellular. 3-oxoadipate:NADP+ oxidoreductase (EC 1.3.1.32), no gene assigned. KEGG R02989.
- H(+) + acetoacetyl-CoA(4-) + NADPH ⇌ (S)-3-hydroxybutanoyl-CoA(4-) + NADP(+) in the intracellular. (S)-3-Hydroxybutanoyl-CoA:NADP+ oxidoreductase (EC 1.1.1.157, 1.1.1.35), encoded by SACE_RS09315 [SACE_1902] or SACE_RS19440 [SACE_4006] or SACE_RS24375 [SACE_5040] or SACE_RS30570 [SACE_6362]. KEGG R01976.
- H2O + crotonoyl-CoA(4-) ⇌ (S)-3-hydroxybutanoyl-CoA(4-) in the intracellular. (S)-3-Hydroxybutanoyl-CoA hydro-lyase (EC 4.2.1.-, 4.2.1.116, 4.2.1.17, 4.2.1.55), encoded by SACE_RS07140 [SACE_1458] or SACE_RS14960 [SACE_3084] or SACE_RS19355 [SACE_3989] or SACE_RS29795 [SACE_6207] or SACE_RS30570 [SACE_6362]. KEGG R03026.
- 5-oxo-2,5-dihydro-2-furylacetate ⇌ 5-oxo-4,5-dihydro-2-furylacetate in the intracellular. 5-oxo-2,5-dihydrofuran-2-acetate delta3-delat2-isomerase (EC 5.3.3.4), encoded by catC [SACE_4383] or MetaCyc_GD36_204335_MONOMER. KEGG R04260, R06990.
- H(+) + trans-glutaconyl-CoA ⇌ CO(2) + crotonoyl-CoA(4-) in the intracellular. Glutaconyl-1-CoA carboxy-lyase (EC 1.3.8.6, 4.1.1.70), no gene assigned. KEGG R03028.
- 2 H(+) + 3-carboxy-cis,cis-muconate(3-) ⇌ 3,4-dihydroxybenzoate + dioxygen in the intracellular. Protocatechuate:oxygen 3,4-oxidoreductase (decyclizing) (EC 1.13.11.3), encoded by pcaG [SACE_3513] or pcaH [SACE_3514] or MetaCyc_GD36_203469_MONOMER or MetaCyc_GD36_203470_MONOMER. KEGG R01631.
- 2 H(+) + cis,cis-muconate ⇌ catechol + dioxygen in the intracellular. Catechol:oxygen 1,2-oxidoreductase(decyclizing) (EC 1.13.11.1), encoded by catA [SACE_4382] or MetaCyc_GD36_204334_MONOMER. KEGG R00817.
- H(+) + 3-carboxy-cis,cis-muconate(3-) ⇌ 2-(carboxylatomethyl)-5-oxo-2,5-dihydro-2-furoate(2-) in the intracellular. 2-Carboxy-2,5-dihydro-5-oxofuran-2-acetate lyase (decyclizing) (EC 5.5.1.2), encoded by pcaB [SACE_3512] or MetaCyc_GD36_203468_MONOMER. KEGG R03307.
- H(+) + cis,cis-muconate ⇌ 5-oxo-2,5-dihydro-2-furylacetate in the intracellular. 2,5-Dihydro-5-oxofuran-2-acetate lyase (decyclizing) (EC 5.5.1.1), encoded by SACE_RS21390 [SACE_4412] or MetaCyc_GD36_204364_MONOMER or MetaCyc_GD36_206191_MONOMER. KEGG R03959, R06989.
- H(+) + (1E)-4-oxobut-1-ene-1,2,4-tricarboxylate ⇌ 2-oxo-2H-pyran-4,6-dicarboxylate + H2O in the intracellular. 2-pyrone-4,6-dicarboxylate lactonohydrolase (EC 3.1.1.57), no gene assigned. KEGG R04277.
- (1E)-4-oxobut-1-ene-1,2,4-tricarboxylate + H2O ⇌ 2-hydroxy-4-oxobutane-1,2,4-tricarboxylate in the intracellular. R04399 (EC 4.2.1.-, 4.2.1.83), no gene assigned. KEGG R04399, R04478.
- pyruvate + oxaloacetate ⇌ 2-hydroxy-4-oxobutane-1,2,4-tricarboxylate in the intracellular. 4-carboxy-4-hydroxy-2-oxoadipate oxaloacetate-lyase (pyruvate-forming) (EC 4.1.3.17, 4.1.3.-), no gene assigned. KEGG R00350.
- 2 H(+) + reduced ferredoxin + 4-hydroxybenzoyl-CoA(4-) ⇌ oxidized ferredoxin + H2O + benzoyl-CoA in the intracellular. benzoyl-CoA:acceptor oxidoreductase (EC 1.3.7.9), encoded by MetaCyc_GD36_204571_MONOMER. KEGG R05316.